One subsystem of KBase model GCF_000756615.1, a genome-scale metabolic model of Paenibacillus durus: 14 reactions and 20 genes.
The model file names no subsystems; reactions are grouped by the subsystem or pathway that their identifiers have in BiGG, VMH, KEGG or MetaCyc, so a group may be only a fragment of its pathway.

- CDP-glucose -> H2O + CDP-4-dehydro-6-deoxy-D-glucose in the cytosol. CDPglucose 4,6-hydro-lyase (EC 4.2.1.45), encoded by PDUR_RS20585. KEGG R02426.
- H2O + N-Acetyl-D-glucosamine 6-phosphate <-> Acetate + D-Glucosamine phosphate in the cytosol. N-Acetyl-D-glucosamine-6-phosphate amidohydrolase (EC 3.5.1.25), encoded by PDUR_RS20465. KEGG R02059.
- H2O + D-Glucosamine phosphate -> NH3 + D-fructose-6-phosphate in the cytosol. D-glucosamine-6-phosphate aminohydrolase (ketol isomerizing) (EC 3.5.99.6), encoded by PDUR_RS20460. KEGG R00765.
- D-Glucosamine1-phosphate <-> D-Glucosamine phosphate in the cytosol. D-Glucosamine 1-phosphate 1,6-phosphomutase (EC 5.4.2.10), encoded by PDUR_RS23035. KEGG R02060.
- NADP + UDP-MurNAc <-> NADPH + H+ + UDP-N-acetylglucosamine enolpyruvate in the cytosol. UDP-N-acetylmuramate:NADP+ oxidoreductase (EC 1.1.1.158, 1.3.1.98), encoded by PDUR_RS14635. KEGG R03192.
- UDP-N-acetylglucosamine + Phosphoenolpyruvate <-> Phosphate + UDP-N-acetylglucosamine enolpyruvate in the cytosol. Phosphoenolpyruvate:UDP-N-acetyl-D-glucosamine 1-carboxyvinyl-transferase (EC 2.5.1.7), encoded by PDUR_RS00595 and PDUR_RS24425 and PDUR_RS19000. KEGG R00660.
- H2O + Chitobiose -> 2 N-Acetyl-D-glucosamine in the cytosol. chitobiose N-acetylglucosaminohydrolase (EC 3.2.1.52), encoded by PDUR_RS08445. KEGG R00022.
- Acetyl-CoA + D-Glucosamine1-phosphate -> CoA + H+ + N-Acetyl-D-glucosamine1-phosphate in the cytosol. Acetyl-CoA:D-glucosamine-1-phosphate N-acetyltransferase (EC 2.3.1.157), encoded by PDUR_RS00185. KEGG R05332.
- UTP + N-Acetyl-D-glucosamine1-phosphate <-> PPi + UDP-N-acetylglucosamine in the cytosol. UTP:N-acetyl-alpha-D-glucosamine-1-phosphate uridylyltransferase (EC 2.7.7.23), encoded by PDUR_RS00185. KEGG R00416.
- H2O + UDP-N-acetylglucosamine -> UDP + N-Acetyl-D-mannosamine in the cytosol. UDP-N-acetyl-D-glucosamine 2-epimerase (EC 3.2.1.183, 5.1.3.14), encoded by PDUR_RS20495 and PDUR_RS24485. KEGG R00414.
- H2O + Phosphoenolpyruvate + N-Acetyl-D-mannosamine -> Phosphate + Neu5Ac in the cytosol. phosphoenolpyruvate:N-acetyl-D-mannosamine C-(1-carboxyvinyl)transferase (phosphate-hydrolysing, 2-carboxy-2-oxoethyl-forming) (EC 2.5.1.56, 4.1.3.19), encoded by PDUR_RS24210. KEGG R01804.
- CTP + Neu5Ac -> PPi + H+ + CMP-N-acetylneuraminate in the cytosol. CTP:N-acetylneuraminate cytidylyltransferase (EC 2.7.7.43), encoded by PDUR_RS24215. KEGG R01117.
- UDP-N-acetylglucosamine <-> UDP-N-acetyl-D-galactosamine in the cytosol. UDP-N-acetyl-D-glucosamine 4-epimerase (EC 5.1.3.2, 5.1.3.7), encoded by PDUR_RS20480 and PDUR_RS05175 and PDUR_RS08765 and PDUR_RS11040 and PDUR_RS20575 and PDUR_RS14870. KEGG R00418.
- UDP-N-acetylglucosamine <-> UDP-N-acetyl-D-mannosamine in the cytosol. UDP-N-acetyl-D-glucosamine 2-epimerase (EC 5.1.3.14), encoded by PDUR_RS20495 and PDUR_RS24485. KEGG R00420.

Genes: PDUR_RS20585, PDUR_RS24215, PDUR_RS20495, PDUR_RS24485, PDUR_RS20480, PDUR_RS05175, PDUR_RS08765, PDUR_RS11040, PDUR_RS20575, PDUR_RS14870, PDUR_RS20465, PDUR_RS24210, PDUR_RS20460, PDUR_RS14635, PDUR_RS00595, PDUR_RS24425, PDUR_RS19000, PDUR_RS08445, PDUR_RS00185, PDUR_RS23035

Subsystem: Amino sugar and nucleotide sugar metabolism